Transport, extracellular in Enterococcus faecium E4215
Subsystem of AGORA2 Enterococcus faecium E4215, a genome-scale metabolic model of Enterococcus faecium E4215, version 2.01. It holds 158 reactions and 170 genes.

reaction | equation | compartment | EC | gene rule | PMID
1,2 diacylglycerol transport (extracellular to cytoplasm, n-C18:0) | 1,2-Diacyl-sn-glycerol (dioctadecanoyl, n-C18:0) [extracellular space] → 1,2-Diacyl-sn-glycerol (dioctadecanoyl, n-C18:0) [cytosol] | several | - | - | -
1,5-Diaminopentane (cadaverine) export | 1,5-Diaminopentane [cytosol] → 1,5-Diaminopentane [extracellular space] | several | - | - | -
2-Oxobutanoate transport via proton symport, reversible | 2-Oxobutanoate [extracellular space] + proton [extracellular space] ⇌ 2-Oxobutanoate [cytosol] + proton [cytosol] | several | - | - | -
Acetaldehyde Reversible Transport | Acetaldehyde [extracellular space] ⇌ Acetaldehyde [cytosol] | several | - | - | -
N-acetylglucosamine transport via proton symport irreversible | N-acetyl-D-glucosamine [extracellular space] + proton [extracellular space] → N-acetyl-D-glucosamine [cytosol] + proton [cytosol] | several | - | - | -
N-Acetyl-D-glucosamine transport via PEP:Pyr PTS | N-acetyl-D-glucosamine [extracellular space] + Phosphoenolpyruvate [cytosol] → N-acetyl-D-glucosamine 6-phosphate(2-) [cytosol] + Pyruvate [cytosol] | several | 2.7.1.69 | (OKY_RS16595 or OKY_RS17520 or OKY_RS16145) and (OKY_RS16145 or OKY_RS17520 or OKY_RS16595) and unknown gene and OKY_RS14680 | -
R acetoin diffusion | (R)-Acetoin [extracellular space] ⇌ (R)-Acetoin [cytosol] | several | - | - | -
acetate transporter | Acetate [extracellular space] ⇌ Acetate [cytosol] | several | - | - | -
Adenosine Transport Cnt3 | Adenosine [extracellular space] + proton [extracellular space] ⇌ Adenosine [cytosol] + proton [cytosol] | several | - | - | -
Adenosylcobalamin transport via ABC system | Adenosylcobalamin [extracellular space] + ATP [cytosol] + Water [cytosol] → Adenosylcobalamin [cytosol] + ADP [cytosol] + proton [cytosol] + hydrogenphosphate [cytosol] | several | - | 1138929.3.1399_58.peg | -
L-alanyl-L-aspartate transport via ABC system | L-alanyl-L-aspartate [extracellular space] + ATP [cytosol] + Water [cytosol] → ADP [cytosol] + L-alanyl-L-aspartate [cytosol] + proton [cytosol] + hydrogenphosphate [cytosol] | several | - | (OKY_RS14150 or OKY_RS10300) or (OKY_RS14140 or OKY_RS10310) or (OKY_RS14145 or OKY_RS10295) or (OKY_RS10315 or OKY_RS14125) | -
L-alanyl-L-glutamine transport via ABC system | L-alanyl-L-glutamine [extracellular space] + ATP [cytosol] + Water [cytosol] → ADP [cytosol] + L-alanyl-L-glutamine [cytosol] + proton [cytosol] + hydrogenphosphate [cytosol] | several | - | (OKY_RS14150 or OKY_RS10300) or (OKY_RS10310 or OKY_RS14140) or (OKY_RS10295 or OKY_RS14145) or (OKY_RS10315 or OKY_RS14125) | -
L-alanyl-L-glutamate transport via ABC system | L-alanyl-L-glutamate [extracellular space] + ATP [cytosol] + Water [cytosol] → ADP [cytosol] + L-alanyl-L-glutamate [cytosol] + proton [cytosol] + hydrogenphosphate [cytosol] | several | - | (OKY_RS10300 or OKY_RS14150) or (OKY_RS10310 or OKY_RS14140) or (OKY_RS10295 or OKY_RS14145) or (OKY_RS14125 or OKY_RS10315) | -
L-alanylglycine transport via ABC system | L-alanylglycine [extracellular space] + ATP [cytosol] + Water [cytosol] → ADP [cytosol] + L-alanylglycine [cytosol] + proton [cytosol] + hydrogenphosphate [cytosol] | several | - | (OKY_RS14150 or OKY_RS10300) or (OKY_RS10310 or OKY_RS14140) or (OKY_RS14145 or OKY_RS10295) or (OKY_RS10315 or OKY_RS14125) | -
L-alanyl-L-histidine transport via ABC system | L-alanyl-L-histidine [extracellular space] + ATP [cytosol] + Water [cytosol] → ADP [cytosol] + L-alanyl-L-histidine [cytosol] + proton [cytosol] + hydrogenphosphate [cytosol] | several | - | (OKY_RS10300 or OKY_RS14150) or (OKY_RS14140 or OKY_RS10310) or (OKY_RS10295 or OKY_RS14145) or (OKY_RS14125 or OKY_RS10315) | -
L-alanyl-L-leucine transport via ABC system | L-alanyl-L-leucine [extracellular space] + ATP [cytosol] + Water [cytosol] → ADP [cytosol] + L-alanyl-L-leucine [cytosol] + proton [cytosol] + hydrogenphosphate [cytosol] | several | - | (OKY_RS10300 or OKY_RS14150) or (OKY_RS14140 or OKY_RS10310) or (OKY_RS14145 or OKY_RS10295) or (OKY_RS14125 or OKY_RS10315) | -
Transport of Alanine via Pat4 | L-alanine [extracellular space] ⇌ L-alanine [cytosol] | several | - | 1138929.3.594.peg or 1138929.3.923.peg | -
L-alanyl-L-threonine transport via ABC system | L-alanyl-L-threonine [extracellular space] + ATP [cytosol] + Water [cytosol] → ADP [cytosol] + L-alanyl-L-threonine [cytosol] + proton [cytosol] + hydrogenphosphate [cytosol] | several | - | (OKY_RS14150 or OKY_RS10300) or (OKY_RS14140 or OKY_RS10310) or (OKY_RS14145 or OKY_RS10295) or (OKY_RS14125 or OKY_RS10315) | -
arbutin transport via PEP:Pyr PTS | Arbutin [extracellular space] + Phosphoenolpyruvate [cytosol] → Arbutin 6-phosphate [cytosol] + Pyruvate [cytosol] | several | - | unknown gene and (OKY_RS08790 or OKY_RS07605) and (OKY_RS07605 or OKY_RS08790) and (OKY_RS08790 or OKY_RS07605) and OKY_RS14680 | -
L-arabinose transport via ABC system | L-arabinose [extracellular space] + ATP [cytosol] + Water [cytosol] → ADP [cytosol] + L-arabinose [cytosol] + proton [cytosol] + hydrogenphosphate [cytosol] | several | 3.6.3.17 | (OKY_RS18155 and OKY_RS18150 and OKY_RS18160) or OKY_RS14210 or OKY_RS11840 or OKY_RS11845 or OKY_RS11850 | -
L-arabinose transport via proton symport | L-arabinose [extracellular space] + proton [extracellular space] ⇌ L-arabinose [cytosol] + proton [cytosol] | several | - | OKY_RS13830 | -
L arginine transport in via proton symport | L-arginine [extracellular space] + proton [extracellular space] → L-arginine [cytosol] + proton [cytosol] | several | - | - | -
Y+Lat2 Utilized Transport | L-arginine [extracellular space] + Ornithine [cytosol] ⇌ L-arginine [cytosol] + Ornithine [extracellular space] | several | - | 1138929.3.2239.peg or 1138929.3.584.peg or 1138929.3.661.peg | -
arsenobetaine transport in via ABC system | Arsenobetaine [extracellular space] + ATP [cytosol] + Water [cytosol] → ADP [cytosol] + Arsenobetaine [cytosol] + proton [cytosol] + hydrogenphosphate [cytosol] | several | - | OKY_RS13650 and OKY_RS13645 and OKY_RS13650 | -
Biotin transport via ABC system | ATP [cytosol] + Biotin [extracellular space] + Water [cytosol] → ADP [cytosol] + Biotin [cytosol] + proton [cytosol] + hydrogenphosphate [cytosol] | several | - | 1138929.3.900_16.peg | -
Calcium transport via proton antiport, irreversible | calcium(2+) [extracellular space] + proton [cytosol] → calcium(2+) [cytosol] + proton [extracellular space] | several | - | - | -
cadmium transport out via ABC system | ATP [cytosol] + Cadmium [cytosol] + Water [cytosol] → ADP [cytosol] + Cadmium [extracellular space] + proton [cytosol] + hydrogenphosphate [cytosol] | several | 3.6.3.3, 3.6.3.46 | OKY_RS07285 or OKY_RS07280 or OKY_RS07315 or OKY_RS17800 or OKY_RS12000 or OKY_RS09685 or OKY_RS14540 | -
cadmium transport out via antiport, reversible | Cadmium [cytosol] + proton [extracellular space] + potassium [extracellular space] ⇌ Cadmium [extracellular space] + proton [cytosol] + potassium [cytosol] | several | - | OKY_RS14785 | -
potassium transport via uniport reversible (facilitated diffusion) | potassium [extracellular space] ⇌ potassium [cytosol] | several | - | - | -
potassium proton antiporter irreversible | proton [extracellular space] + potassium [cytosol] → proton [cytosol] + potassium [extracellular space] | several | - | (OKY_RS08130 or OKY_RS13975) or OKY_RS14815 | -
Zinc transport out via antiport | proton [extracellular space] + potassium [extracellular space] + Zinc [cytosol] ⇌ proton [cytosol] + potassium [cytosol] + Zinc [extracellular space] | several | - | OKY_RS14785 | -
zinc transport via ABC system | ATP [cytosol] + Water [cytosol] + Zinc [extracellular space] → ADP [cytosol] + proton [cytosol] + hydrogenphosphate [cytosol] + Zinc [cytosol] | several | 3.6.3.5 | OKY_RS15925 and OKY_RS15935 and OKY_RS15930 | -
cellobiose transport via PEPPyr PTS | cellobiose [extracellular space] + Phosphoenolpyruvate [cytosol] → 6-Phospho-beta-D-glucosyl-(1,4)-D-glucose [cytosol] + Pyruvate [cytosol] | several | - | ((OKY_RS18195 or OKY_RS11040 or OKY_RS15045) and (OKY_RS17270 or OKY_RS15035 or OKY_RS11020 or OKY_RS18185 or OKY_RS16615 or OKY_RS16720 or OKY_RS11025 or OKY_RS13720 or OKY_RS11045)) or (OKY_RS15050 or OKY_RS07785 or OKY_RS11035 or OKY_RS18205) | -
L-cysteinylglycine transport via ABC system | ATP [cytosol] + L-cysteinylglycine [extracellular space] + Water [cytosol] → ADP [cytosol] + L-cysteinylglycine [cytosol] + proton [cytosol] + hydrogenphosphate [cytosol] | several | - | (OKY_RS10300 or OKY_RS14150) or (OKY_RS10310 or OKY_RS14140) or (OKY_RS10295 or OKY_RS14145) or (OKY_RS10315 or OKY_RS14125) | -
choline transport via ABC system | ATP [cytosol] + Choline [extracellular space] + Water [cytosol] → ADP [cytosol] + Choline [cytosol] + proton [cytosol] + hydrogenphosphate [cytosol] | several | - | OKY_RS10720 and OKY_RS10730 and OKY_RS10725 and OKY_RS10735 | -
choline transport via proton symport, reversible | Choline [extracellular space] + proton [extracellular space] ⇌ Choline [cytosol] + proton [cytosol] | several | - | OKY_RS16370 or OKY_RS13985 | -
Choline ABC transport | ATP [cytosol] + Choline sulfate [extracellular space] + Water [cytosol] → ADP [cytosol] + Choline sulfate [cytosol] + proton [cytosol] + hydrogenphosphate [cytosol] | several | - | OKY_RS10735 and OKY_RS10730 and OKY_RS10725 and OKY_RS10720 | -
CO2 Transporter via Diffusion | Carbon dioxide [extracellular space] ⇌ Carbon dioxide [cytosol] | several | - | - | -
cobalt transport in/out via permease (no H+) | Co2+ [cytosol] ⇌ Co2+ [extracellular space] | several | - | OKY_RS15170 | -
L-carnitine transport via ABC system | ATP [cytosol] + L-Carnitine [extracellular space] + Water [cytosol] → ADP [cytosol] + L-Carnitine [cytosol] + proton [cytosol] + hydrogenphosphate [cytosol] | several | - | OKY_RS10735 and OKY_RS10720 and OKY_RS10730 and OKY_RS10725 | -
Crotono-betaine ABC transport | ATP [cytosol] + crotonobetaine [extracellular space] + Water [cytosol] → ADP [cytosol] + crotonobetaine [cytosol] + proton [cytosol] + hydrogenphosphate [cytosol] | several | - | OKY_RS13650 and OKY_RS13645 and OKY_RS13650 | -
D-Alanine Transport via Proton Symport | D-alanine [extracellular space] + proton [extracellular space] ⇌ D-alanine [cytosol] + proton [cytosol] | several | - | OKY_RS10535 or (unknown gene and OKY_RS10535) | -
Gemcitabine (2,2-difluorodeoxycytidine) Purine nucleoside ABC transporter | ATP [cytosol] + Gemcitabine [extracellular space] + Water [cytosol] → ADP [cytosol] + Gemcitabine [cytosol] + proton [cytosol] + hydrogenphosphate [cytosol] | several | - | - | -
2,2-Difluorodeoxyuridine export | 2,2-Difluorodeoxyuridine [cytosol] → 2,2-Difluorodeoxyuridine [extracellular space] | several | - | - | -
L-Dopa/Dopamine antiport | L-dopa [extracellular space] + Dopamine [cytosol] ⇌ L-dopa [cytosol] + Dopamine [extracellular space] | several | - | 1138929.3.1080.peg | -
L-Dopa/Dopamine antiport via Na+ and proton | L-dopa [extracellular space] + Dopamine [cytosol] + proton [cytosol] + Sodium [extracellular space] ⇌ L-dopa [cytosol] + Dopamine [extracellular space] + proton [extracellular space] + Sodium [cytosol] | several | - | 1138929.3.1081.peg | -
Deoxyribose transport via ABC system | ATP [cytosol] + 2-deoxy-D-ribose [extracellular space] + Water [cytosol] → ADP [cytosol] + 2-deoxy-D-ribose [cytosol] + proton [cytosol] + hydrogenphosphate [cytosol] | several | - | unknown gene and OKY_RS11490 and unknown genes | -
d_Serine transport via proton symport | proton [extracellular space] + D-serine [extracellular space] ⇌ proton [cytosol] + D-serine [cytosol] | several | - | OKY_RS10535 | -
D-Lactate Transport via Proton Symport | proton [extracellular space] + D-lactate [extracellular space] ⇌ proton [cytosol] + D-lactate [cytosol] | several | - | - | -
ethanol reversible transport via proton symport | Ethanol [extracellular space] + proton [extracellular space] ⇌ Ethanol [cytosol] + proton [cytosol] | several | - | - | -
iron (II) transport via ABC system | ATP [cytosol] + Fe2+ [extracellular space] + Water [cytosol] → ADP [cytosol] + Fe2+ [cytosol] + proton [cytosol] + hydrogenphosphate [cytosol] | several | - | OKY_RS13630 | -
iron (III) transport via ABC system | ATP [cytosol] + Fe3+ [extracellular space] + Water [cytosol] → ADP [cytosol] + Fe3+ [cytosol] + proton [cytosol] + hydrogenphosphate [cytosol] | several | 3.6.3.30 | - | -
Ferrichrome transport via ABC module | ATP [cytosol] + Ferrichrome [extracellular space] + Water [cytosol] → ADP [cytosol] + Ferrichrome [cytosol] + proton [cytosol] + hydrogenphosphate [cytosol] | several | - | OKY_RS10360 and OKY_RS10350 and OKY_RS10365 | -
formate transport in via proton symport | Formate [extracellular space] + proton [extracellular space] ⇌ Formate [cytosol] + proton [cytosol] | several | - | OKY_RS10445 | -
D-fructose transport via PEP:Pyr PTS | D-Fructose [extracellular space] + Phosphoenolpyruvate [cytosol] → D-Fructose 1-phosphate [cytosol] + Pyruvate [cytosol] | several | - | (OKY_RS15495 or OKY_RS15490 or OKY_RS06195) and OKY_RS14680 and (OKY_RS15490 or OKY_RS06195) and unknown gene and (OKY_RS15490 or OKY_RS06195) | -
Transport of D-Fructose via Uniport | D-Fructose [extracellular space] ⇌ D-Fructose [cytosol] | several | - | - | -
Galactitol transport via PEP:Pyr PTS | galactitol [extracellular space] + Phosphoenolpyruvate [cytosol] → Galactitol 1-phosphate [cytosol] + Pyruvate [cytosol] | several | - | unknown genes and OKY_RS14680 and unknown genes | -
D-galactose transport via ABC system | ATP [cytosol] + D-Galactose [extracellular space] + Water [cytosol] → ADP [cytosol] + D-Galactose [cytosol] + proton [cytosol] + hydrogenphosphate [cytosol] | several | 3.6.3.17 | - | -
Galactose Transport (Uniport) | D-Galactose [extracellular space] ⇌ D-Galactose [cytosol] | several | - | - | -
D-Galactose Transport via Proton Symport | D-Galactose [extracellular space] + 2 proton [extracellular space] → D-Galactose [cytosol] + 2 proton [cytosol] | several | - | OKY_RS13830 | -
D-glucosamine transport via PEP:Pyr PTS | D-Glucosamine [extracellular space] + Phosphoenolpyruvate [cytosol] → D-Glucosamine 6-phosphate [cytosol] + Pyruvate [cytosol] | several | - | unknown gene and OKY_RS14680 | -
gbbtn[c] ABC transport | ATP [cytosol] + gamma-butyrobetaine [extracellular space] + Water [cytosol] → ADP [cytosol] + gamma-butyrobetaine [cytosol] + proton [cytosol] + hydrogenphosphate [cytosol] | several | - | OKY_RS13650 and OKY_RS13645 and OKY_RS13650 | -
D-glucose transport via ABC system | ATP [cytosol] + D-glucose [extracellular space] + Water [cytosol] → ADP [cytosol] + D-glucose [cytosol] + proton [cytosol] + hydrogenphosphate [cytosol] | several | 3.6.3.17 | (OKY_RS18160 and OKY_RS18150 and OKY_RS18155) or OKY_RS14210 | -
D-glucose transport via PEP:Pyr PTS | D-glucose [extracellular space] + Phosphoenolpyruvate [cytosol] → D-Glucose 6-phosphate [cytosol] + Pyruvate [cytosol] | several | - | unknown genes and OKY_RS14680) or ((OKY_RS11320 or OKY_RS17900) and (OKY_RS17900 or OKY_RS11320)) | -
L-glutamine transport via ABC system | ATP [cytosol] + L-glutamine [extracellular space] + Water [cytosol] → ADP [cytosol] + L-glutamine [cytosol] + proton [cytosol] + hydrogenphosphate [cytosol] | several | 3.6.3.21 | OKY_RS06345 and unknown gene and OKY_RS12170 | -
4-aminobutyrate/glutamate antiport | 4-Aminobutanoate [cytosol] + L-glutamate [extracellular space] ⇌ 4-Aminobutanoate [extracellular space] + L-glutamate [cytosol] | several | - | OKY_RS12980 | -
Glycyl-L-asparagine transport via ABC system | ATP [cytosol] + Glycyl-L-asparagine [extracellular space] + Water [cytosol] → ADP [cytosol] + Glycyl-L-asparagine [cytosol] + proton [cytosol] + hydrogenphosphate [cytosol] | several | - | (OKY_RS14150 or OKY_RS10300) or (OKY_RS10310 or OKY_RS14140) or (OKY_RS14145 or OKY_RS10295) or (OKY_RS10315 or OKY_RS14125) | -
Glycyl-L-aspartate transport via ABC system | ATP [cytosol] + Glycyl-L-aspartate [extracellular space] + Water [cytosol] → ADP [cytosol] + Glycyl-L-aspartate [cytosol] + proton [cytosol] + hydrogenphosphate [cytosol] | several | - | (OKY_RS14150 or OKY_RS10300) or (OKY_RS14140 or OKY_RS10310) or (OKY_RS14145 or OKY_RS10295) or (OKY_RS10315 or OKY_RS14125) | -
Glycine betaine transport via ABC system | ATP [cytosol] + glycine betaine [extracellular space] + Water [cytosol] → ADP [cytosol] + glycine betaine [cytosol] + proton [cytosol] + hydrogenphosphate [cytosol] | several | - | (OKY_RS13650 and OKY_RS13650 and OKY_RS13645) or OKY_RS17215 or OKY_RS17210 or OKY_RS13645 | -
Gly-Cys ABC transporter | ATP [cytosol] + Gly-Cys [extracellular space] + Water [cytosol] → ADP [cytosol] + Gly-Cys [cytosol] + proton [cytosol] + hydrogenphosphate [cytosol] | several | - | (OKY_RS14150 or OKY_RS10300) or (OKY_RS10310 or OKY_RS14140) or (OKY_RS14145 or OKY_RS10295) or (OKY_RS14125 or OKY_RS10315) | -
Glycerol Transport via Channel | Glycerol [cytosol] ⇌ Glycerol [extracellular space] | several | - | OKY_RS11170 or OKY_RS10400 | -
Glycyl-L-glutamine transport via ABC system | ATP [cytosol] + Glycyl-L-glutamine [extracellular space] + Water [cytosol] → ADP [cytosol] + Glycyl-L-glutamine [cytosol] + proton [cytosol] + hydrogenphosphate [cytosol] | several | - | (OKY_RS14150 or OKY_RS10300) or (OKY_RS14140 or OKY_RS10310) or (OKY_RS10295 or OKY_RS14145) or (OKY_RS14125 or OKY_RS10315) | -
Glycyl-L-glutamate transport via ABC system | ATP [cytosol] + Glycyl-L-glutamate [extracellular space] + Water [cytosol] → ADP [cytosol] + Glycyl-L-glutamate [cytosol] + proton [cytosol] + hydrogenphosphate [cytosol] | several | - | (OKY_RS10300 or OKY_RS14150) or (OKY_RS14140 or OKY_RS10310) or (OKY_RS10295 or OKY_RS14145) or (OKY_RS14125 or OKY_RS10315) | -
Transport of Glycylleucine by the Apical Pept1 Amino Acid Transporters | Glycylleucine [extracellular space] + proton [extracellular space] → Glycylleucine [cytosol] + proton [cytosol] | several | - | (OKY_RS14150 or OKY_RS10300) or (OKY_RS14140 or OKY_RS10310) or (OKY_RS10295 or OKY_RS14145) or (OKY_RS10315 or OKY_RS14125) | -
Glycyl-L-methionine transport via ABC system | ATP [cytosol] + Glycyl-L-methionine [extracellular space] + Water [cytosol] → ADP [cytosol] + Glycyl-L-methionine [cytosol] + proton [cytosol] + hydrogenphosphate [cytosol] | several | - | (OKY_RS10300 or OKY_RS14150) or (OKY_RS14140 or OKY_RS10310) or (OKY_RS14145 or OKY_RS10295) or (OKY_RS10315 or OKY_RS14125) | -
Glycyl-L-phenylalanine transport via ABC system | ATP [cytosol] + Glycylphenylalanine [extracellular space] + Water [cytosol] → ADP [cytosol] + Glycylphenylalanine [cytosol] + proton [cytosol] + hydrogenphosphate [cytosol] | several | - | (OKY_RS14150 or OKY_RS10300) or (OKY_RS10310 or OKY_RS14140) or (OKY_RS14145 or OKY_RS10295) or (OKY_RS14125 or OKY_RS10315) | -
Glycyl-L-proline transport via ABC system | ATP [cytosol] + Glycylproline [extracellular space] + Water [cytosol] → ADP [cytosol] + Glycylproline [cytosol] + proton [cytosol] + hydrogenphosphate [cytosol] | several | - | (OKY_RS14150 or OKY_RS10300) or (OKY_RS14140 or OKY_RS10310) or (OKY_RS10295 or OKY_RS14145) or (OKY_RS10315 or OKY_RS14125) | -
Glycyl-L-tyrosine transport via ABC system | ATP [cytosol] + Glycyl-L-tyrosine [extracellular space] + Water [cytosol] → ADP [cytosol] + Glycyl-L-tyrosine [cytosol] + proton [cytosol] + hydrogenphosphate [cytosol] | several | - | (OKY_RS10300 or OKY_RS14150) or (OKY_RS14140 or OKY_RS10310) or (OKY_RS10295 or OKY_RS14145) or (OKY_RS10315 or OKY_RS14125) | -
Glycine Reversible Transport via Proton Symport | Glycine [extracellular space] + proton [extracellular space] ⇌ Glycine [cytosol] + proton [cytosol] | several | - | 1138929.3.594_7.peg or 1138929.3.923_7.peg | -
H2O Transport via Diffusion | Water [extracellular space] ⇌ Water [cytosol] | several | - | - | -
Heme transport via ABC system | ATP [cytosol] + Water [cytosol] + Protoheme [extracellular space] → ADP [cytosol] + proton [cytosol] + Protoheme [cytosol] + hydrogenphosphate [cytosol] | several | 3.6.3.41 | - | -
Mercury (Hg+2) ABC transporter | ATP [cytosol] + Water [cytosol] + Hg2+ [cytosol] → ADP [cytosol] + proton [cytosol] + Hg2+ [extracellular space] + hydrogenphosphate [cytosol] | several | - | OKY_RS12000 or OKY_RS17800 or OKY_RS09685 or OKY_RS14540 or OKY_RS07315 or OKY_RS07280 or OKY_RS07285 | -
Transport of L-Histidine by Y+ Transporter | L-histidine [cytosol] ⇌ L-histidine [extracellular space] | several | - | 1138929.3.713_16.peg | -
Hydroxymethylpyrimidine transport via ABC | 4-Amino-5-hydroxymethyl-2-methylpyrimidine [extracellular space] + ATP [cytosol] + Water [cytosol] → 4-Amino-5-hydroxymethyl-2-methylpyrimidine [cytosol] + ADP [cytosol] + proton [cytosol] + hydrogenphosphate [cytosol] | several | - | 1138929.3.1388.peg | -
Hypoxanthine Transport | Hypoxanthine [extracellular space] ⇌ Hypoxanthine [cytosol] | several | - | OKY_RS14510 or OKY_RS11125 | -
L-isoleucine reversible transport via proton symport | proton [extracellular space] + L-isoleucine [extracellular space] ⇌ proton [cytosol] + L-isoleucine [cytosol] | several | - | OKY_RS10525 or OKY_RS07550 | -
Transport of L-Isoleucine  via Sodium Symport | L-isoleucine [extracellular space] + Sodium [extracellular space] → L-isoleucine [cytosol] + Sodium [cytosol] | several | - | 1138929.3.921_27.peg | -
Lactulose transport via proton symport | proton [extracellular space] + Lactulose [extracellular space] ⇌ proton [cytosol] + Lactulose [cytosol] | several | - | - | -
Lactose transport via PEP:Pyr PTS | Lactose [extracellular space] + Phosphoenolpyruvate [cytosol] → Lactose 6-phosphate [cytosol] + Pyruvate [cytosol] | several | 2.8.3.1 | OKY_RS09950 or OKY_RS09945 or OKY_RS09950 | -
L-leucine reversible transport via proton symport | proton [extracellular space] + L-leucine [extracellular space] ⇌ proton [cytosol] + L-leucine [cytosol] | several | - | OKY_RS07550 or OKY_RS10525 | -
Transport of L-Leucine via Sodium Symport | L-leucine [extracellular space] + Sodium [extracellular space] → L-leucine [cytosol] + Sodium [cytosol] | several | - | 1138929.3.921_27.peg | -
L-lysine reversible transport via proton symport | proton [extracellular space] + L-lysine [extracellular space] ⇌ proton [cytosol] + L-lysine [cytosol] | several | - | 1138929.3.924_28.peg or 1138929.3.925_23_24.peg or 1138929.3.925_23_24.peg | -
L-Lactate Reversible Transport via Proton Symport | proton [extracellular space] + L-lactate [extracellular space] ⇌ proton [cytosol] + L-lactate [cytosol] | several | - | - | -
maltohexaose transport via ABC system | ATP [cytosol] + Water [cytosol] + Maltohexaose [extracellular space] → ADP [cytosol] + proton [cytosol] + Maltohexaose [cytosol] + hydrogenphosphate [cytosol] | several | - | (OKY_RS12865 or OKY_RS18430) or (OKY_RS12860 or OKY_RS13805) or OKY_RS12870 | -
Maltotriose transport via ABC system | ATP [cytosol] + Water [cytosol] + maltotriose [extracellular space] → ADP [cytosol] + proton [cytosol] + maltotriose [cytosol] + hydrogenphosphate [cytosol] | several | 3.6.3 | OKY_RS12870 and (OKY_RS12865 or OKY_RS18430) and unknown gene and (OKY_RS13805 or OKY_RS12860) | -
maltose transport via ABC system | ATP [cytosol] + Water [cytosol] + Maltose [extracellular space] → ADP [cytosol] + proton [cytosol] + Maltose [cytosol] + hydrogenphosphate [cytosol] | several | 3.6.3.19 | (OKY_RS18150 and OKY_RS18155 and OKY_RS18160) or OKY_RS14210 or (OKY_RS12870 and (OKY_RS18430 or OKY_RS12865) and (OKY_RS12860 or OKY_RS13805)) | -
maltose transport via PEP:Pyr PTS | Maltose [extracellular space] + Phosphoenolpyruvate [cytosol] → Maltose 6-phosphate [cytosol] + Pyruvate [cytosol] | several | - | unknown gene and (OKY_RS17900 or OKY_RS11320) and OKY_RS14680 and (OKY_RS11320 or OKY_RS17900) | -
mannotriose transport via ABC transporter | ATP [cytosol] + Water [cytosol] + mannotriose (beta-1,4) [extracellular space] → ADP [cytosol] + proton [cytosol] + mannotriose (beta-1,4) [cytosol] + hydrogenphosphate [cytosol] | several | - | - | -
mannose transport via ABC transporter | ATP [cytosol] + Water [cytosol] + D-Mannose [extracellular space] → ADP [cytosol] + proton [cytosol] + D-Mannose [cytosol] + hydrogenphosphate [cytosol] | several | - | - | -
D-mannose transport via PEP:Pyr PTS | D-Mannose [extracellular space] + Phosphoenolpyruvate [cytosol] → D-Mannose 6-phosphate [cytosol] + Pyruvate [cytosol] | several | - | (OKY_RS15240 or OKY_RS14265) or (OKY_RS15250 and unknown gene and OKY_RS14680 and (OKY_RS15250 or OKY_RS15255 or OKY_RS14255) and (OKY_RS15245 or OKY_RS14260)) | -
L-methionyl-L-alanine transport via ABC system | ATP [cytosol] + Water [cytosol] + L-methionyl-L-alanine [extracellular space] → ADP [cytosol] + proton [cytosol] + L-methionyl-L-alanine [cytosol] + hydrogenphosphate [cytosol] | several | - | (OKY_RS10300 or OKY_RS14150) or (OKY_RS10310 or OKY_RS14140) or (OKY_RS14145 or OKY_RS10295) or (OKY_RS14125 or OKY_RS10315) | -
D-methionine transport via ABC system | ATP [cytosol] + Water [cytosol] + D-Methionine [extracellular space] → ADP [cytosol] + proton [cytosol] + D-Methionine [cytosol] + hydrogenphosphate [cytosol] | several | - | unknown gene and (OKY_RS08690 or OKY_RS08930) and (OKY_RS08935 or OKY_RS08695) | -
L-methionine S-oxide transport via ABC system | ATP [cytosol] + Water [cytosol] + L-Methionine Sulfoxide [extracellular space] → ADP [cytosol] + proton [cytosol] + L-Methionine Sulfoxide [cytosol] + hydrogenphosphate [cytosol] | several | - | (OKY_RS08690 or OKY_RS08930) and (OKY_RS08935 or OKY_RS08695) and unknown gene | -
L-methionine R-oxide transport via ABC system | ATP [cytosol] + Water [cytosol] + L-methionine-R-sulfoxide [extracellular space] → ADP [cytosol] + proton [cytosol] + L-methionine-R-sulfoxide [cytosol] + hydrogenphosphate [cytosol] | several | - | (OKY_RS08695 or OKY_RS08935) and (OKY_RS08690 or OKY_RS08930) and unknown gene | -
L-methionine transport via ABC system | ATP [cytosol] + Water [cytosol] + L-methionine [extracellular space] → ADP [cytosol] + proton [cytosol] + L-methionine [cytosol] + hydrogenphosphate [cytosol] | several | - | 1138929.3.2142_23.peg or 1138929.3.598_25.peg or 1138929.3.599_24.peg or 1138929.3.600_23.peg or 1138929.3.645_25.peg or 1138929.3.646_24.peg or 1138929.3.647_23.peg | -
Menaquinone Secretion/ Uptake (Menaquinone 8) | Menaquinone 8 [cytosol] ⇌ Menaquinone 8 [extracellular space] | several | - | - | -
mannitol transport via PEP:Pyr PTS | D-Mannitol [extracellular space] + Phosphoenolpyruvate [cytosol] → D-Mannitol 1-phosphate [cytosol] + Pyruvate [cytosol] | several | - | unknown gene and (OKY_RS13950 or OKY_RS13925) and (OKY_RS13950 or OKY_RS13925) and (OKY_RS13955 or OKY_RS13935) and OKY_RS14680 | -
manganese transport via ABC system | ATP [cytosol] + Water [cytosol] + Mn2+ [extracellular space] → ADP [cytosol] + proton [cytosol] + Mn2+ [cytosol] + hydrogenphosphate [cytosol] | several | 3.6.3.35 | unknown gene and OKY_RS09250 and OKY_RS09240 and OKY_RS09245 | -
manganese transport in via proton symport | proton [extracellular space] + Mn2+ [extracellular space] → proton [cytosol] + Mn2+ [cytosol] | several | - | OKY_RS07630 | -
Menaquinone 7 secretion | Menaquinone 7 [cytosol] → Menaquinone 7 [extracellular space] | several | - | - | -
Nicotinic acid transport in via ABC transporter | ATP [cytosol] + Water [cytosol] + Nicotinate [extracellular space] → ADP [cytosol] + proton [cytosol] + Nicotinate [cytosol] + hydrogenphosphate [cytosol] | several | - | 1138929.3.1696.peg | -
Sodium Proton Antiporter (H:Na Is 1:1) | proton [extracellular space] + Sodium [cytosol] ⇌ proton [cytosol] + Sodium [extracellular space] | several | - | (OKY_RS16995 or OKY_RS12920) or ((OKY_RS16995 or OKY_RS12920) and unknown gene) | -
Transport of Ammonium ion | Ammonium [extracellular space] ⇌ Ammonium [cytosol] | several | 3.2.1.18 | - | -
O2 transport in via diffusion | O2 [extracellular space] → O2 [cytosol] | several | - | - | -
Lead (Pb+2) ABC transporter | ATP [cytosol] + Water [cytosol] + Lead [cytosol] → ADP [cytosol] + proton [cytosol] + Lead [extracellular space] + hydrogenphosphate [cytosol] | several | - | OKY_RS14540 or OKY_RS12000 or OKY_RS17800 or OKY_RS09685 or OKY_RS07285 or OKY_RS07315 or OKY_RS07280 | -
phosphate transport via ABC system | ATP [cytosol] + Water [cytosol] + hydrogenphosphate [extracellular space] → ADP [cytosol] + proton [cytosol] + 2 hydrogenphosphate [cytosol] | several | 3.6.3.27 | OKY_RS07735 and OKY_RS07730 and (OKY_RS07720 or OKY_RS07725) and (OKY_RS07740 or OKY_RS07185) | -
Pantothenate transport via ECF transporter | ATP [cytosol] + Water [cytosol] + (R)-Pantothenate [extracellular space] → ADP [cytosol] + proton [cytosol] + hydrogenphosphate [cytosol] + (R)-Pantothenate [cytosol] | several | - | 1138929.3.1326.peg or 1138929.3.547.peg | -
L-proline transport via ABC system | ATP [cytosol] + Water [cytosol] + L-proline [extracellular space] → ADP [cytosol] + proton [cytosol] + hydrogenphosphate [cytosol] + L-proline [cytosol] | several | - | OKY_RS17215 or OKY_RS17210 | -
Putrescine-ABC transport | ATP [cytosol] + Water [cytosol] + Putrescine [extracellular space] → ADP [cytosol] + proton [cytosol] + hydrogenphosphate [cytosol] + Putrescine [cytosol] | several | 3.6.3.31 | unknown genes and OKY_RS08410 and OKY_RS08400 and unknown gene and OKY_RS08395 and OKY_RS08405 | -
Ubiquinone-8 uptake via ABC transporter | ATP [cytosol] + Water [cytosol] + Ubiquinone-8 [extracellular space] → ADP [cytosol] + proton [cytosol] + hydrogenphosphate [cytosol] + Ubiquinone-8 [cytosol] | several | - | - | -
riboflavin transport in via proton symport reversible | proton [extracellular space] + Riboflavin [extracellular space] ⇌ proton [cytosol] + Riboflavin [cytosol] | several | - | OKY_RS16895 | -
Riboflavin Transport (ATP Dependent) | ATP [cytosol] + Water [cytosol] + Riboflavin [extracellular space] → ADP [cytosol] + proton [cytosol] + hydrogenphosphate [cytosol] + Riboflavin [cytosol] | several | - | 1138929.3.2237.peg | -
salicin transport via PEP:Pyr PTS | Phosphoenolpyruvate [cytosol] + Salicin [extracellular space] → Pyruvate [cytosol] + Salicin 6-phosphate [cytosol] | several | - | OKY_RS14680 and (OKY_RS08790 or OKY_RS07605) and (OKY_RS07605 or OKY_RS08790) and (OKY_RS07605 or OKY_RS08790) and unknown gene | -
D sorbitol transport via PEPPyr PTS | Phosphoenolpyruvate [cytosol] + D-glucitol [extracellular space] → Pyruvate [cytosol] + D-Sorbitol 6-phosphate [cytosol] | several | - | unknown gene and (OKY_RS13100 or OKY_RS13875) and OKY_RS13110 and OKY_RS13105 and OKY_RS14680 | -
L-serine reversible transport via proton symport | proton [extracellular space] + L-serine [extracellular space] ⇌ proton [cytosol] + L-serine [cytosol] | several | - | OKY_RS10535 | -
Siroheme transport via ABC system | ATP [cytosol] + Water [cytosol] + Siroheme [extracellular space] → ADP [cytosol] + proton [cytosol] + hydrogenphosphate [cytosol] + Siroheme [cytosol] | several | - | - | -
sulfate transport in via proton symport | proton [extracellular space] + sulfate [extracellular space] ⇌ proton [cytosol] + sulfate [cytosol] | several | - | OKY_RS15285 | -
spermidine transport via ABC system | ATP [cytosol] + Water [cytosol] + Spermidine [extracellular space] → ADP [cytosol] + proton [cytosol] + hydrogenphosphate [cytosol] + Spermidine [cytosol] | several | 3.6.3.31 | unknown genes and OKY_RS08410 and OKY_RS08405 and unknown gene and OKY_RS08400 and OKY_RS08395 | -
stachyose transport via ABC system (import) | ATP [cytosol] + Water [cytosol] + Stachyose [extracellular space] → ADP [cytosol] + proton [cytosol] + hydrogenphosphate [cytosol] + Stachyose [cytosol] | several | - | - | -
succinate transport via proton symport | proton [extracellular space] + Succinate [extracellular space] ⇌ proton [cytosol] + Succinate [cytosol] | several | - | - | -
sucrose transport via PEP:Pyr PTS | Phosphoenolpyruvate [cytosol] + Sucrose [extracellular space] → Pyruvate [cytosol] + Sucrose 6-phosphate [cytosol] | several | 2.7.1.69 | (OKY_RS17350 or OKY_RS08630) and OKY_RS14680 and (OKY_RS17350 or OKY_RS08630) and unknown gene | -
thiamine transport via ABC system | ATP [cytosol] + Water [cytosol] + Thiamin [extracellular space] → ADP [cytosol] + proton [cytosol] + hydrogenphosphate [cytosol] + Thiamin [cytosol] | several | - | 1138929.3.2305_24.peg or 1138929.3.2306_23.peg or 1138929.3.2307_25.peg | -
L-threonine reversible transport via proton symport | proton [extracellular space] + L-threonine [extracellular space] ⇌ proton [cytosol] + L-threonine [cytosol] | several | - | - | -
trehalose transport via PEP:Pyr PTS | Phosphoenolpyruvate [cytosol] + Trehalose [extracellular space] → Pyruvate [cytosol] + alpha,alpha-Trehalose 6-phosphate [cytosol] | several | 2.7.1.69 | OKY_RS10485 and unknown gene and OKY_RS14680 and OKY_RS10485 | -
L-tryptophan reversible transport via proton symport | proton [extracellular space] + L-tryptophan [extracellular space] ⇌ proton [cytosol] + L-tryptophan [cytosol] | several | - | - | -
Tyramine transport in via proton symport reversible | proton [extracellular space] + Tyramine [extracellular space] ⇌ proton [cytosol] + Tyramine [cytosol] | several | - | - | -
L-tyrosine reversible transport via proton symport | proton [extracellular space] + L-tyrosine [extracellular space] ⇌ proton [cytosol] + L-tyrosine [cytosol] | several | - | 1138929.3.1080.peg | -
uracil transport in via proton symport | proton [extracellular space] + uracil [extracellular space] → proton [cytosol] + uracil [cytosol] | several | - | OKY_RS12485 | -
L-valine reversible transport via proton symport | proton [extracellular space] + L-valine [extracellular space] ⇌ proton [cytosol] + L-valine [cytosol] | several | - | OKY_RS10525 or OKY_RS07550 | -
L-Valine Transport in via Sodium Symport | Sodium [extracellular space] + L-valine [extracellular space] → Sodium [cytosol] + L-valine [cytosol] | several | - | 1138929.3.921_27.peg | -
xanthine transport in via proton symport | proton [extracellular space] + Xanthine [extracellular space] → proton [cytosol] + Xanthine [cytosol] | several | - | 1138929.3.1180.peg | -
D-Xylose Reversible Transport | aldehydo-D-xylose [extracellular space] ⇌ aldehydo-D-xylose [cytosol] | several | - | OKY_RS13830 | -
Major Facilitator(MFS) TCDB:2.A.1.14.6 | Chloride [extracellular space] ⇌ Chloride [cytosol] | several | - | OKY_RS07390 | -
7-Aminoclonazepam transport, reversible, hypothetical reaction | 7-Aminoclonazepam [extracellular space] ⇌ 7-Aminoclonazepam [cytosol] | several | - | - | -
7-Amino Nitrozepam transport, reversible, hypothetical reaction | 7-Amino Nitrozepam [extracellular space] ⇌ 7-Amino Nitrozepam [cytosol] | several | - | - | -
Chloramphenicol transport, reversible, hypothetical reaction | Chloramphenicol [extracellular space] ⇌ Chloramphenicol [cytosol] | several | - | - | -
Clonazepam transport, reversible, hypothetical reaction | Clonazepam [extracellular space] ⇌ Clonazepam [cytosol] | several | - | - | -
Transport of 1,4-Dihydroxy-2-naphthoate, hypothetical reaction | 1,4-Dihydroxy-2-naphthoate [extracellular space] ⇌ 1,4-Dihydroxy-2-naphthoate [cytosol] | several | - | - | -
Nitrosochloramphenicol transport, reversible, hypothetical reaction | Nitrosochloramphenicol [extracellular space] ⇌ Nitrosochloramphenicol [cytosol] | several | - | - | -
Nitrazepam transport, reversible, hypothetical reaction | Nitrazepam, Benzalin, Neozepam [extracellular space] ⇌ Nitrazepam, Benzalin, Neozepam [cytosol] | several | - | - | -
Copper transport via ABC system | ATP [cytosol] + Cu2+ [extracellular space] + Water [cytosol] → ADP [cytosol] + Cu2+ [cytosol] + proton [cytosol] + hydrogenphosphate [cytosol] | several | 3.6.3.4 | OKY_RS07285 or OKY_RS07315 or OKY_RS07280 or OKY_RS14540 or OKY_RS12000 or OKY_RS17800 or OKY_RS09685 | -
Copper export via ATPase | ATP [cytosol] + Cu2+ [cytosol] + Water [cytosol] → ADP [cytosol] + Cu2+ [extracellular space] + proton [cytosol] + hydrogenphosphate [cytosol] | several | 3.6.3, 3.6.3.4 | OKY_RS07285 or OKY_RS07315 or OKY_RS07280 or OKY_RS14540 or OKY_RS17800 or OKY_RS12000 or OKY_RS09685 | -
Folate Transport by ABCa11 | ATP [cytosol] + Folate [cytosol] + Water [cytosol] → ADP [cytosol] + Folate [extracellular space] + proton [cytosol] + hydrogenphosphate [cytosol] | several | - | 1138929.3.1699_25.peg or 1138929.3.2270_25.peg or 1138929.3.2271_25.peg or 1138929.3.854_27.peg or 1138929.3.855_27.peg or 1138929.3.856_26.peg | -
Folate Transport via Proton Symport | Folate [extracellular space] + proton [extracellular space] ⇌ Folate [cytosol] + proton [cytosol] | several | - | - | -
magnesium transport via ABC system | ATP [cytosol] + Water [cytosol] + magnesium [extracellular space] → ADP [cytosol] + proton [cytosol] + magnesium [cytosol] + hydrogenphosphate [cytosol] | several | 3.6.3.2 | - | -
magnesium transport in/out via permease (no H+) | magnesium [cytosol] ⇌ magnesium [extracellular space] | several | - | OKY_RS15170 | -
D-ribose transport out via ABC system | ATP [cytosol] + Water [cytosol] + D-ribose [cytosol] → ADP [cytosol] + proton [cytosol] + hydrogenphosphate [cytosol] + D-ribose [extracellular space] | several | - | unknown genes and OKY_RS11490 and unknown gene | -
D-ribose transport via ABC system | ATP [cytosol] + Water [cytosol] + D-ribose [extracellular space] → ADP [cytosol] + proton [cytosol] + hydrogenphosphate [cytosol] + D-ribose [cytosol] | several | 3.6.3.17 | OKY_RS11490 and unknown genes | -